One subsystem of iYL1228 strain model KP9724, a genome-scale metabolic model of Klebsiella pneumoniae strain KP9724: 5 reactions and 5 genes.

1. Cadaverine aminotranferase
   1,5-Diaminopentane + 2-Oxoglutarate => L-Glutamate + H2O + H+ + Piperideine  (cytosol)

2. 5-aminopentanoate:2-oxoglutarate aminotransferase, EC 2.6.1.48
   5-Aminopentanoate + 2-Oxoglutarate <=> L-Glutamate + 5-Oxopentanoate  (cytosol)
   Genes: gabT

3. Glutarate-semialdehyde:NAD+ oxidoreductase, EC 1.2.1.20
   H2O + Nicotinamide adenine dinucleotide + 5-Oxopentanoate <=> Glutarate + 2 H+ + Nicotinamide adenine dinucleotide - reduced  (cytosol)
   Genes: gabD or KPN_04772

4. Glutaryl-CoA synthetase, EC 6.2.1.6
   ATP C10H12N5O13P3 + Coenzyme A + Glutarate => ADP C10H12N5O10P2 + Glutaryl-CoA mitochondria + Phosphate  (cytosol)
   Genes: sucD

5. Piperideine dehydrogenase, EC 1.5.1
   2 H2O + Nicotinamide adenine dinucleotide + Piperideine => 5-Aminopentanoate + H+ + Nicotinamide adenine dinucleotide - reduced  (cytosol)
   Genes: garR

Subsystem: Lysine Metabolism